Cardiolipin Biosynthesis CL(16:1(9Z)/18:1(9Z)/20:1(11Z)/22:1(13Z)) (SMP0098867, PW099890)

Organism: Drosophila melanogaster
Category: Metabolic

Reactions and transport
1. NADH + Dihydroxyacetone phosphate + Hydrogen Ion => NAD + Glycerol 3-phosphate; catalyst: Glycerol-3-phosphate dehydrogenase [NAD(+)], cytoplasmic (Gpdh)
2. Palmitoleyl-CoA + Glycerol 3-phosphate => Coenzyme A + LPA(16:1(9Z)/0:0); catalyst: BcDNA.GH07066 (mino)
3. LPA(16:1(9Z)/0:0) + Oleoyl-CoA => PA(16:1(9Z)/18:1(9Z)) + Coenzyme A; catalyst: 1-acyl-sn-glycerol-3-phosphate acyltransferase (Agpat1)
4. Transport: PA(16:1(9Z)/18:1(9Z)) [Mitochondrial Outer Membrane] => PA(16:1(9Z)/18:1(9Z)) [Mitochondrial Inner Membrane]
5. PA(16:1(9Z)/18:1(9Z)) + Cytidine triphosphate => Pyrophosphate + CDP-DG(16:1(9Z)/18:1(9Z)); catalyst: Phosphatidate cytidylyltransferase (CdsA-RA); EC 2.7.7.41
6. Glycerol 3-phosphate + CDP-DG(16:1(9Z)/18:1(9Z)) => Cytidine monophosphate + PGP(16:1(9Z)/18:1(9Z)); catalyst: CDP-diacylglycerol--glycerol-3-phosphate 3-phosphatidyltransferase (PL D); EC 2.7.8.5
7. Water + PGP(16:1(9Z)/18:1(9Z)) => PG(16:1(9Z)/18:1(9Z)) + Phosphate; catalyst: Phosphatidylglycerophosphatase and protein-tyrosine phosphatase 1 (PTPMT1)
8. PG(16:1(9Z)/18:1(9Z)) + CDP-DG(20:1(11Z)/22:1(13Z)) => Cytidine monophosphate + CL(16:1(9Z)/18:1(9Z)/20:1(11Z)/22:1(13Z)); catalyst: Probable cardiolipin synthase (CMP-forming) (CLS)

Linked pathways
Glycolysis via Dihydroxyacetone phosphate

Proteins
Phosphatidate cytidylyltransferase (CdsA-RA, B6IDT4); BcDNA.GH07066 (mino, Q9Y137); 1-acyl-sn-glycerol-3-phosphate acyltransferase (Agpat1, Q9VYJ4); Glycerol-3-phosphate dehydrogenase [NAD(+)], cytoplasmic (Gpdh, Q9VML0); CDP-diacylglycerol--glycerol-3-phosphate 3-phosphatidyltransferase (PL D, Q9VE36); Phosphatidylglycerophosphatase and protein-tyrosine phosphatase 1 (PTPMT1, Q9VCI6); Probable cardiolipin synthase (CMP-forming) (CLS, Q9VBN4)

Metabolites
CDP-DG(16:1(9Z)/18:1(9Z)); CDP-DG(20:1(11Z)/22:1(13Z)); CL(16:1(9Z)/18:1(9Z)/20:1(11Z)/22:1(13Z)); Coenzyme A; Cytidine monophosphate; Cytidine triphosphate; Dihydroxyacetone phosphate; Glycerol 3-phosphate; Hydrogen Ion; LPA(16:1(9Z)/0:0); NAD; NADH; Oleoyl-CoA; PA(16:1(9Z)/18:1(9Z)); PG(16:1(9Z)/18:1(9Z)); PGP(16:1(9Z)/18:1(9Z)); Palmitoleyl-CoA; Phosphate; Pyrophosphate; Water

Summary
Cardiolipin (CL) is an important component of the inner mitochondrial membrane where it constitutes about 20% of the total lipid composition. It is essential for the optimal function of numerous enzymes that are involved in mitochondrial energy metabolism (Wikipedia). Cardiolipin biosynthesis occurs mainly in the mitochondria, but there also exists an alternative synthesis route for CDP-diacylglycerol that takes place in the endoplasmic reticulum. This second route may supplement this pathway. All membrane-localized enzymes are coloured dark green in the image. First, dihydroxyacetone phosphate (or glycerone phosphate) from glycolysis is used by the cytosolic enzyme glycerol-3-phosphate dehydrogenase [NAD(+)] to synthesize sn-glycerol 3-phosphate. Second, the mitochondrial outer membrane enzyme glycerol-3-phosphate acyltransferase esterifies an acyl-group to the sn-1 position of sn-glycerol 3-phosphate to form 1-acyl-sn-glycerol 3-phosphate (lysophosphatidic acid or LPA). Third, the enzyme 1-acyl-sn-glycerol-3-phosphate acyltransferase converts LPA into phosphatidic acid (PA or 1,2-diacyl-sn-glycerol 3-phosphate) by esterifying an acyl-group to the sn-2 position of the glycerol backbone. PA is then transferred to the inner mitochondrial membrane to continue cardiolipin synthesis. Fourth, magnesium-dependent phosphatidate cytidylyltransferase catalyzes the conversion of PA into CDP-diacylglycerol. Fifth, CDP-diacylglycerol--glycerol-3-phosphate 3-phosphatidyltransferase synthesizes phosphatidylglycerophosphate (PGP). Sixth, phosphatidylglycerophosphatase and protein-tyrosine phosphatase dephosphorylates PGP to form phosphatidylglycerol (PG). Last, cardiolipin synthase catalyzes the synthesis of cardiolipin by transferring a phosphatidyl group from a second CDP-diacylglycerol to PG. It requires a divalent metal cation cofactor.